Phosphatidylcholine/Phosphatidylethanolamine Biosynthesis PC(18:3(9Z,12Z,15Z)/20:4(8Z,11Z,14Z,17Z)) | PE(18:3(9Z,12Z,15Z)/20:4(8Z,11Z,14Z,17Z)) (SMP0100252, PW101279)

Organism: Caenorhabditis elegans
Category: Metabolic

Description
Phosphatidylcholines (PC) are a class of phospholipids that incorporate a phosphocholine headgroup into a diacylglycerol backbone. They are the most abundant phospholipid in eukaryotic cell membranes and has both structural and signalling roles. In eukaryotes, there exist two phosphatidylcholine biosynthesis pathways: the Kennedy pathway and the methylation pathway. The Kennedy pathway begins with the direct phosphorylation of free choline into phosphocholine followed by conversion into CDP-choline and subsequently phosphatidylcholine. It is the major synthesis route in animals. In the visualization, all enzymes that are dark green in colour are membrane-localized. The first reaction of the Kennedy pathway involves the cytosol-localized enzyme choline/ethanolamine kinase catalyzing the conversion of choline into phosphocholine. Second, choline-phosphate cytidylyltransferase, localized to the endoplasmic reticulum membrane, catalyzes the conversion of phosphocholine to CDP-choline. Last, choline/ethanolaminephosphotransferase catalyzes phosphatidylcholine biosynthesis from CDP-choline. It requires either magnesium or manganese ions as cofactors. A parallel Kennedy pathway forms phosphatidylethanolamine from ethanolamine. Phosphatidylethanolamines (PE) are a class of phospholipids that incorporate a phosphoric acid headgroup into a diacylglycerol backbone. They are the second most abundant phospholipid in eukaryotic cell membranes, and contrary to phosphatidylcholine, they are concentrated with phosphatidylserine in the cell membrane's inner leaflet. Phosphatidylethanolamine is also synthesized from phosphatidylserine at the mitochondrial inner membrane by phosphatidylserine decarboxylase. Phosphatidylserine, itself, is synthesized using a base-exchange reaction with phosphatidylcholine. This reaction is catalyzed by phosphatidylserine synthase which is located in the endoplasmic reticulum membrane.

Reactions
1. Ethanolamine + Adenosine triphosphate => Adenosine diphosphate + Hydrogen Ion + O-Phosphoethanolamine; enzyme: Putative choline kinase B3 (ckb-3); EC 2.7.1.82
2. Cytidine triphosphate + O-Phosphoethanolamine => CDP-Ethanolamine + Pyrophosphate; enzyme: Phosphocholine CYtidylylTransferase (pcyt-2.1); EC 2.7.7.14
3. CDP-Ethanolamine + DG(18:3(9Z,12Z,15Z)/20:4(8Z,11Z,14Z,17Z)/0:0) => Cytidine monophosphate + PE(18:3(9Z,12Z,15Z)/20:4(8Z,11Z,14Z,17Z)); enzyme: Choline/EthanolaminePhosphoTransferase (cept-1)
4. Transport: PE(18:3(9Z,12Z,15Z)/20:4(8Z,11Z,14Z,17Z)) [Endoplasmic Reticulum Membrane] => PE(18:3(9Z,12Z,15Z)/20:4(8Z,11Z,14Z,17Z)) [Mitochondrial Inner Membrane]
5. Transport: PS(18:3(9Z,12Z,15Z)/20:4(8Z,11Z,14Z,17Z)) [Endoplasmic Reticulum Membrane] => PS(18:3(9Z,12Z,15Z)/20:4(8Z,11Z,14Z,17Z)) [Mitochondrial Inner Membrane]
6. PS(18:3(9Z,12Z,15Z)/20:4(8Z,11Z,14Z,17Z)) => Carbon dioxide + PE(18:3(9Z,12Z,15Z)/20:4(8Z,11Z,14Z,17Z)); enzyme: Phosphatidylserine decarboxylase proenzyme, mitochondrial (psd-1)
7. Choline + Adenosine triphosphate => Adenosine diphosphate + Phosphorylcholine; enzyme: Putative choline kinase B3 (ckb-3)
8. Cytidine triphosphate + Phosphorylcholine => CDP-Choline + Pyrophosphate; enzyme: Putative choline-phosphate cytidylyltransferase (pcyt-1); EC 2.7.7.15
9. DG(18:3(9Z,12Z,15Z)/20:4(8Z,11Z,14Z,17Z)/0:0) + CDP-Choline => Cytidine monophosphate + Hydrogen Ion + PC(18:3(9Z,12Z,15Z)/20:4(8Z,11Z,14Z,17Z)); enzyme: Choline/EthanolaminePhosphoTransferase (cept-1)
10. L-Serine + PC(18:3(9Z,12Z,15Z)/20:4(8Z,11Z,14Z,17Z)) => PS(18:3(9Z,12Z,15Z)/20:4(8Z,11Z,14Z,17Z)) + Choline; enzyme: PhosphatidylSerine SYnthase (pssy-1); EC 2.7.8.-

Proteins
PhosphatidylSerine SYnthase (pssy-1, Q09643); Phosphocholine CYtidylylTransferase (pcyt-2.1, X5LPX5); Putative choline-phosphate cytidylyltransferase (pcyt-1, P49583); Phosphatidylserine decarboxylase proenzyme, mitochondrial (psd-1, Q10949); Choline/EthanolaminePhosphoTransferase (cept-1, G5EC09); Putative choline kinase B3 (ckb-3, P46560)

Metabolites
Adenosine diphosphate; Adenosine triphosphate; CDP-Choline; CDP-Ethanolamine; Carbon dioxide; Choline; Cytidine monophosphate; Cytidine triphosphate; DG(18:3(9Z,12Z,15Z)/20:4(8Z,11Z,14Z,17Z)/0:0); Ethanolamine; Hydrogen Ion; L-Serine; O-Phosphoethanolamine; PC(18:3(9Z,12Z,15Z)/20:4(8Z,11Z,14Z,17Z)); PE(18:3(9Z,12Z,15Z)/20:4(8Z,11Z,14Z,17Z)); PS(18:3(9Z,12Z,15Z)/20:4(8Z,11Z,14Z,17Z)); Phosphorylcholine; Pyrophosphate

References
PMID 28978773, PMID 26121959